One subsystem of LLm2 (Chrats-Melkonian/mi_cheese), a genome-scale metabolic model of an organism or community that the file does not name: 116 reactions and 129 genes.
The model file names no subsystems; reactions are grouped by the subsystem or pathway that their identifiers have in BiGG, VMH, KEGG or MetaCyc, so a group may be only a fragment of its pathway.

1. 2  hydroxymethyl phenol transport inout via proton symport
   H+ [extracellular space] + 2 Hydroxymethyl phenol [extracellular space] <-> H+ [cytosol] + 2 Hydroxymethyl phenol [cytosol]

2. 2 Phosphoglycolate transport inout via proton symport
   H+ [extracellular space] + 2-Phosphoglycolate [extracellular space] <-> 2-Phosphoglycolate [cytosol] + H+ [cytosol]

3. 3  AMP transport inout via proton symport
   3'-AMP [extracellular space] + H+ [extracellular space] <-> H+ [cytosol] + 3'-AMP [cytosol]

4. 3  CMP transport in via proton symport
   3'-cmp [extracellular space] + H+ [extracellular space] <-> H+ [cytosol] + 3'-cmp [cytosol]

5. Guanosine 3  phsophate transport inout via proton symport
   3'-GMP [extracellular space] + H+ [extracellular space] <-> H+ [cytosol] + 3'-GMP [cytosol]

6. 3  UMP transport in via proton symport
   3'-UMP [extracellular space] + H+ [extracellular space] <-> H+ [cytosol] + 3'-UMP [cytosol]

7. N-Acetyl-D-glucosamine transport via PEP:Pyr PTS
   Phosphoenolpyruvate [cytosol] + N-Acetyl-D-glucosamine [extracellular space] -> N-Acetyl-D-glucosamine 6-phosphate [cytosol] + Pyruvate [cytosol]
   Genes: CHCC6086_ID_2_217 and CHCC6086_ID_2_218

8. Agmatine/putrescine antiporter (periplasm)
   Putrescine [cytosol] + Agmatine [periplasm] <-> Agmatine [cytosol] + Putrescine [periplasm]
   Genes: CHCC6086_ID_23_43

9. L-alanine transport via ABC system
   ATP [cytosol] + H2O [cytosol] + L-Alanine [extracellular space] -> ADP [cytosol] + L-Alanine [cytosol] + H+ [cytosol] + Phosphate [cytosol]
   Genes: CHCC6086_ID_15_83 or (CHCC6086_ID_11_349 and CHCC6086_ID_2_264)

10. L-arabinose transport via ABC system, EC 3.6.3.17
   ATP [cytosol] + H2O [cytosol] + L-Arabinose [extracellular space] -> ADP [cytosol] + L-Arabinose [cytosol] + H+ [cytosol] + Phosphate [cytosol]
   Genes: CHCC6086_ID_11_303 and CHCC6086_ID_11_304

11. L-arabinose transport via proton symport
   L-Arabinose [extracellular space] + H+ [extracellular space] <-> L-Arabinose [cytosol] + H+ [cytosol]
   Genes: CHCC6086_ID_19_221

12. Arbutin transport via PEPPyr PTS
   Phosphoenolpyruvate [cytosol] + Arbutin [extracellular space] -> Arbutin 6-phosphate [cytosol] + Pyruvate [cytosol]
   Genes: CHCC6086_ID_11_80 and CHCC6086_ID_2_217 and CHCC6086_ID_2_218

13. L-aspartate transport via ABC system, EC 3.6.3.21
   ATP [cytosol] + H2O [cytosol] + L-Aspartate [extracellular space] -> ADP [cytosol] + L-Aspartate [cytosol] + H+ [cytosol] + Phosphate [cytosol]
   Genes: CHCC6086_ID_1_75

14. Beta Alanine transport in via proton symport
   Beta-Alanine [extracellular space] + H+ [extracellular space] -> Beta-Alanine [cytosol] + H+ [cytosol]
   Genes: CHCC6086_ID_8_100

15. Calcium efflux  via ABC system, EC 3.6.3, 3.6.3.8
   ATP [cytosol] + Calcium [cytosol] + H2O [cytosol] -> ADP [cytosol] + H+ [cytosol] + Phosphate [cytosol] + Calcium [extracellular space]
   Genes: CHCC6086_ID_6_108

16. Cadmium transport out via ABC system, EC 3.6.3.46
   ATP [cytosol] + Cadmium [cytosol] + H2O [cytosol] -> ADP [cytosol] + H+ [cytosol] + Phosphate [cytosol] + Cadmium [extracellular space]
   Genes: CHCC6086_ID_1_82 or CHCC6086_ID_2_240

17. Cadminum transport out via antiport
   Cadmium [cytosol] + H+ [extracellular space] + Potassium [extracellular space] -> H+ [cytosol] + Potassium [cytosol] + Cadmium [extracellular space]
   Genes: CHCC6086_ID_19_119

18. Cellobiose transport via PEP:Pyr PTS
   Phosphoenolpyruvate [cytosol] + Cellobiose [extracellular space] -> Pyruvate [periplasm] + 6pgg c [cytosol]
   Genes: CHCC6086_ID_2_164

19. Choline transport via ABC system
   ATP [cytosol] + H2O [cytosol] + Choline [extracellular space] -> ADP [cytosol] + Choline [cytosol] + H+ [cytosol] + Phosphate [cytosol]
   Genes: CHCC6086_ID_25_100 or (CHCC6086_ID_15_25 and CHCC6086_ID_3_54) or (CHCC6086_ID_23_6 and CHCC6086_ID_23_7)

20. Choline sulfate transport in via ABC system
   ATP [cytosol] + H2O [cytosol] + Choline sulfate [extracellular space] -> ADP [cytosol] + H+ [cytosol] + Phosphate [cytosol] + Choline sulfate [cytosol]
   Genes: CHCC6086_ID_25_100

21. Cobalt transport via ABC system
   ATP [cytosol] + H2O [cytosol] + Co2+ [extracellular space] -> ADP [cytosol] + Co2+ [cytosol] + H+ [cytosol] + Phosphate [cytosol]
   Genes: CHCC6086_ID_2_235 or (CHCC6086_ID_15_50 and CHCC6086_ID_15_51) or (CHCC6086_ID_2_17 and CHCC6086_ID_2_18 and CHCC6086_ID_2_19)

22. L-carnitine transport via ABC system
   ATP [cytosol] + H2O [cytosol] + L-Carnitine [extracellular space] -> ADP [cytosol] + L-Carnitine [cytosol] + H+ [cytosol] + Phosphate [cytosol]
   Genes: CHCC6086_ID_25_100 or (CHCC6086_ID_15_25 and CHCC6086_ID_3_54) or (CHCC6086_ID_23_6 and CHCC6086_ID_23_7)

23. Cytosine transport in via proton symport
   Cytosine [extracellular space] + H+ [extracellular space] -> Cytosine [cytosol] + H+ [cytosol]

24. Copper export via ATPase, EC 3.6.3.4
   ATP [cytosol] + Cu2+ [cytosol] + H2O [cytosol] -> ADP [cytosol] + H+ [cytosol] + Phosphate [cytosol] + Cu2+ [extracellular space]
   Genes: CHCC6086_ID_1_176 or CHCC6086_ID_23_2 or CHCC6086_ID_23_22

25. Diacetyl transport out via proton antiport
   H+ [extracellular space] + Diacetyl [cytosol] -> H+ [cytosol] + Diacetyl [extracellular space]

26. D-alanine transport via proton symport
   D-Alanine [extracellular space] + H+ [extracellular space] <-> D-Alanine [cytosol] + H+ [cytosol]
   Genes: CHCC6086_ID_15_82

27. Dodecanoate transport via proton symport
   Dodecanoate (n-C12:0) [periplasm] + H+ [periplasm] -> Dodecanoate (n-C12:0) [cytosol] + H+ [cytosol]

28. Dextrin transport in via proton symport
   H+ [extracellular space] + Dextrin [extracellular space] -> H+ [cytosol] + Dextrin [cytosol]

29. Dipeptide transport via ABC system  cgly
   ATP [cytosol] + H2O [cytosol] + Cys-Gly [extracellular space] -> ADP [cytosol] + Cys-Gly [cytosol] + H+ [cytosol] + Phosphate [cytosol]
   Genes: CHCC6086_ID_15_71 and CHCC6086_ID_15_72 and CHCC6086_ID_15_73 and CHCC6086_ID_15_74

30. D-serine transport via proton symport
   H+ [extracellular space] + D-Serine [extracellular space] <-> H+ [cytosol] + D-Serine [cytosol]
   Genes: CHCC6086_ID_15_82

31. Iron (II) transport via ABC system
   ATP [cytosol] + H2O [cytosol] + Fe2+ [extracellular space] -> ADP [cytosol] + Fe2+ [cytosol] + H+ [cytosol] + Phosphate [cytosol]
   Genes: CHCC6086_ID_19_205 or CHCC6086_ID_2_151 or CHCC6086_ID_2_336 or (CHCC6086_ID_2_150 and CHCC6086_ID_2_151)

32. Iron (III) transport via ABC system, EC 3.6.3.30
   ATP [cytosol] + H2O [cytosol] + Fe3+ [extracellular space] -> ADP [cytosol] + Fe3+ [cytosol] + H+ [cytosol] + Phosphate [cytosol]
   Genes: CHCC6086_ID_15_54 or CHCC6086_ID_19_205 or CHCC6086_ID_32_8

33. Folate transport via proton simport
   H+ [extracellular space] + Folate [extracellular space] <-> H+ [cytosol] + Folate [cytosol]

34. Formate transport in via proton symport
   Formate [extracellular space] + H+ [extracellular space] -> Formate [cytosol] + H+ [cytosol]
   Genes: CHCC6086_ID_3_51

35. D-fructose transport via PEP:Pyr PTS
   Phosphoenolpyruvate [cytosol] + D-Fructose [extracellular space] -> D-Fructose 1-phosphate [cytosol] + Pyruvate [cytosol]
   Genes: CHCC6086_ID_3_60 or (CHCC6086_ID_19_21 and CHCC6086_ID_2_217 and CHCC6086_ID_2_218) or (CHCC6086_ID_2_217 and CHCC6086_ID_2_218 and CHCC6086_ID_3_60)

36. Fumarate reversible transport via symport
   Fumarate [extracellular space] + H+ [extracellular space] <-> Fumarate [cytosol] + H+ [cytosol]

37. D-glucosamine transport via PEP:Pyr PTS
   Phosphoenolpyruvate [cytosol] + D-Glucosamine [extracellular space] -> D-Glucosamine 6-phosphate [cytosol] + Pyruvate [cytosol]
   Genes: (CHCC6086_ID_15_150 and CHCC6086_ID_2_217 and CHCC6086_ID_2_218) or (CHCC6086_ID_19_20 and CHCC6086_ID_19_21 and CHCC6086_ID_19_22)

38. Gamma butyrobetaine transport in via ABC system
   ATP [cytosol] + H2O [cytosol] + Gamma-butyrobetaine [extracellular space] -> ADP [cytosol] + Gamma-butyrobetaine [cytosol] + H+ [cytosol] + Phosphate [cytosol]
   Genes: CHCC6086_ID_25_100

39. D gluconate transport via proton symport
   H+ [extracellular space] + D Gluconate [extracellular space] -> H+ [cytosol] + D Gluconate [cytosol]
   Genes: CHCC6086_ID_4_36 or CHCC6086_ID_4_37

40. D-gluconate transport via proton symport, reversible
   D-Gluconate [extracellular space] + H+ [extracellular space] <-> D-Gluconate [cytosol] + H+ [cytosol]
   Genes: CHCC6086_ID_4_36 or CHCC6086_ID_4_37

41. D-glucose transport via PEP:Pyr PTS
   Phosphoenolpyruvate [cytosol] + D-Glucose [extracellular space] -> D-Glucose 6-phosphate [cytosol] + Pyruvate [cytosol]
   Genes: CHCC6086_ID_15_150 or (CHCC6086_ID_2_217 and CHCC6086_ID_2_218) or (CHCC6086_ID_19_20 and CHCC6086_ID_19_21 and CHCC6086_ID_19_22)

42. D-glucuronate transport via proton symport, reversible
   D-Glucuronate [extracellular space] + H+ [extracellular space] <-> D-Glucuronate [cytosol] + H+ [cytosol]

43. L-glutamine transport via ABC system, EC 3.6.3.21
   ATP [cytosol] + H2O [cytosol] + L-Glutamine [extracellular space] -> ADP [cytosol] + L-Glutamine [cytosol] + H+ [cytosol] + Phosphate [cytosol]
   Genes: CHCC6086_ID_15_24 or CHCC6086_ID_8_73 or (CHCC6086_ID_3_81 and CHCC6086_ID_3_82 and CHCC6086_ID_3_83)

44. L-glutamate transport via ABC system, EC 3.6.3.21
   ATP [cytosol] + H2O [cytosol] + L-Glutamate [extracellular space] -> ADP [cytosol] + L-Glutamate [cytosol] + H+ [cytosol] + Phosphate [cytosol]
   Genes: CHCC6086_ID_1_75 or (CHCC6086_ID_8_73 and CHCC6086_ID_8_74)

45. Glycerol 3 phosphate transport in via proton symport
   Glycerol 3-phosphate [extracellular space] + H+ [extracellular space] -> Glycerol 3-phosphate [cytosol] + H+ [cytosol]
   Genes: CHCC6086_ID_6_214

46. Glycine transport via ABC system
   ATP [cytosol] + H2O [cytosol] + Glycine [periplasm] -> ADP [cytosol] + Glycine [cytosol] + H+ [cytosol] + Phosphate [cytosol]
   Genes: CHCC6086_ID_8_96

47. Glycine betaine transport via ABC system
   ATP [cytosol] + H2O [cytosol] + Glycine betaine [extracellular space] -> ADP [cytosol] + Glycine betaine [cytosol] + H+ [cytosol] + Phosphate [cytosol]
   Genes: CHCC6086_ID_25_100 or (CHCC6086_ID_15_25 and CHCC6086_ID_3_54) or (CHCC6086_ID_19_275 and CHCC6086_ID_19_276) or (CHCC6086_ID_23_6 and CHCC6086_ID_23_7)

48. Glycine betaine transport via proton symport, reversible
   Glycine betaine [extracellular space] + H+ [extracellular space] <-> Glycine betaine [cytosol] + H+ [cytosol]

49. Sn-Glycerol 3-phosphate transport via ABC system, EC 3.6.3.20
   ATP [cytosol] + H2O [cytosol] + Glycerol 3-phosphate [extracellular space] -> ADP [cytosol] + Glycerol 3-phosphate [cytosol] + H+ [cytosol] + Phosphate [cytosol]
   Genes: CHCC6086_ID_6_41 or (CHCC6086_ID_15_144 and CHCC6086_ID_19_40)

50. Glycerol-3-phosphate : phosphate antiporter
   Phosphate [cytosol] + Glycerol 3-phosphate [extracellular space] -> Glycerol 3-phosphate [cytosol] + Phosphate [extracellular space]
   Genes: CHCC6086_ID_6_214

51. Glycerol transport via uniport (facilitated diffusion)
   Glycerol [extracellular space] -> Glycerol [cytosol]
   Genes: CHCC6086_ID_11_238

52. Hexadecanoate transport via proton symport
   H+ [periplasm] + Hexadecanoate (n-C16:0) [periplasm] -> H+ [cytosol] + Hexadecanoate (n-C16:0) [cytosol]
   Genes: CHCC6086_ID_17_24

53. L-histidine transport via ABC system, EC 3.6.3.21
   ATP [cytosol] + H2O [cytosol] + L-Histidine [extracellular space] -> ADP [cytosol] + H+ [cytosol] + L-Histidine [cytosol] + Phosphate [cytosol]
   Genes: CHCC6086_ID_2_332

54. L histidine reversible transport via proton symport
   H+ [extracellular space] + L-Histidine [extracellular space] <-> H+ [cytosol] + L-Histidine [cytosol]
   Genes: CHCC6086_ID_8_100

55. Ydroxyphenylacetate transport in via proton symporter
   H+ [extracellular space] + 4-Hydroxyphenylacetate [extracellular space] <-> H+ [cytosol] + 4-Hydroxyphenylacetate [cytosol]

56. Hydroquinone transport inout via proton symport
   H+ [extracellular space] + Hydroquinone [extracellular space] <-> H+ [cytosol] + Hydroquinone [cytosol]

57. L-isoleucine transport via ABC system
   ATP [cytosol] + H2O [cytosol] + L-Isoleucine [extracellular space] -> ADP [cytosol] + H+ [cytosol] + L-Isoleucine [cytosol] + Phosphate [cytosol]
   Genes: CHCC6086_ID_11_349 and CHCC6086_ID_2_264

58. L isoleucine reversible transport via proton symport
   H+ [extracellular space] + L-Isoleucine [extracellular space] <-> H+ [cytosol] + L-Isoleucine [cytosol]
   Genes: CHCC6086_ID_19_113 or CHCC6086_ID_6_101

59. Potassium ABC transporter, EC 3.6.3.12
   ATP [cytosol] + H2O [cytosol] + Potassium [extracellular space] -> ADP [cytosol] + H+ [cytosol] + Potassium [cytosol] + Phosphate [cytosol]
   Genes: CHCC6086_ID_11_140 and CHCC6086_ID_11_141 and CHCC6086_ID_11_142

60. Potassium transport via uniport (facilitated diffusion)
   Potassium [extracellular space] -> Potassium [cytosol]
   Genes: CHCC6086_ID_3_165

61. Lactose transport via PEP:Pyr PTS
   Phosphoenolpyruvate [cytosol] + Lactose [extracellular space] -> Pyruvate [cytosol] + Lactose-6-phosphate [cytosol]
   Genes: CHCC6086_ID_21_19 and CHCC6086_ID_21_20

62. Lactose transport via ABC system (import)
   ATP [cytosol] + H2O [cytosol] + Lactose [extracellular space] -> ADP [cytosol] + H+ [cytosol] + Lactose [cytosol] + Phosphate [cytosol]
   Genes: CHCC6086_ID_11_304 or CHCC6086_ID_6_41

63. L-leucine transport via ABC system
   ATP [cytosol] + H2O [cytosol] + L-Leucine [extracellular space] -> ADP [cytosol] + H+ [cytosol] + L-Leucine [cytosol] + Phosphate [cytosol]
   Genes: CHCC6086_ID_11_349 and CHCC6086_ID_2_264

64. L leucine reversible transport via proton symport
   H+ [extracellular space] + L-Leucine [extracellular space] <-> H+ [cytosol] + L-Leucine [cytosol]
   Genes: CHCC6086_ID_19_113 or CHCC6086_ID_6_101

65. Namalate symporter
   L-Malate [extracellular space] + Sodium [extracellular space] -> L-Malate [cytosol] + Sodium [cytosol]
   Genes: CHCC6086_ID_27_11

66. Maltose transport via ABC system, EC 3.6.3.19
   ATP [cytosol] + H2O [cytosol] + Maltose [extracellular space] -> ADP [cytosol] + H+ [cytosol] + Maltose [cytosol] + Phosphate [cytosol]
   Genes: (CHCC6086_ID_15_144 and CHCC6086_ID_19_40) or (CHCC6086_ID_19_41 and CHCC6086_ID_19_42) or (CHCC6086_ID_6_41 and CHCC6086_ID_6_42) or (CHCC6086_ID_19_40 and CHCC6086_ID_19_41 and CHCC6086_ID_19_42)

67. Maltose transport via PEP:Pyr PTS
   Phosphoenolpyruvate [cytosol] + Maltose [extracellular space] -> Maltose 6'-phosphate [cytosol] + Pyruvate [cytosol]
   Genes: CHCC6086_ID_2_217 and CHCC6086_ID_2_218

68. D-mannose transport via PEP:Pyr PTS
   Phosphoenolpyruvate [cytosol] + D-Mannose [extracellular space] -> D-Mannose 6-phosphate [cytosol] + Pyruvate [cytosol]
   Genes: (CHCC6086_ID_2_217 and CHCC6086_ID_2_218) or (CHCC6086_ID_19_20 and CHCC6086_ID_19_21 and CHCC6086_ID_19_22)

69. L-methionine transport via ABC system
   ATP [cytosol] + H2O [cytosol] + L-Methionine [extracellular space] -> ADP [cytosol] + H+ [cytosol] + L-Methionine [cytosol] + Phosphate [cytosol]
   Genes: (CHCC6086_ID_15_47 and CHCC6086_ID_15_48) or (CHCC6086_ID_15_44 and CHCC6086_ID_15_47 and CHCC6086_ID_15_48) or (CHCC6086_ID_3_81 and CHCC6086_ID_3_82 and CHCC6086_ID_3_83)

70. L methionine S oxide transport via ABC system
   ATP [cytosol] + H2O [cytosol] + L Methionine S oxide [extracellular space] -> ADP [cytosol] + H+ [cytosol] + Phosphate [cytosol] + L Methionine S oxide [cytosol]
   Genes: (CHCC6086_ID_15_47 and CHCC6086_ID_15_48) or (CHCC6086_ID_3_81 and CHCC6086_ID_3_82 and CHCC6086_ID_3_83)

71. L methionine R oxide transport via ABC system
   ATP [cytosol] + H2O [cytosol] + L methionine R oxide [extracellular space] -> ADP [cytosol] + H+ [cytosol] + Phosphate [cytosol] + L methionine R oxide [cytosol]
   Genes: (CHCC6086_ID_15_47 and CHCC6086_ID_15_48) or (CHCC6086_ID_3_81 and CHCC6086_ID_3_82 and CHCC6086_ID_3_83)

72. Magnesium transport via ABC system, EC 3.6.3.2
   ATP [cytosol] + H2O [cytosol] + Magnesium [extracellular space] -> ADP [cytosol] + H+ [cytosol] + Magnesium [cytosol] + Phosphate [cytosol]
   Genes: CHCC6086_ID_19_244

73. Manganese transport via ABC system, EC 3.6.3.35
   ATP [cytosol] + H2O [cytosol] + Mn2+ [extracellular space] -> ADP [cytosol] + H+ [cytosol] + Mn2+ [cytosol] + Phosphate [cytosol]
   Genes: CHCC6086_ID_11_163 or CHCC6086_ID_11_297 or CHCC6086_ID_11_336 or (CHCC6086_ID_11_334 and CHCC6086_ID_11_335 and CHCC6086_ID_11_336)

74. Mannitol transport via PEP:Pyr PTS
   Phosphoenolpyruvate [cytosol] + D-Mannitol [extracellular space] -> D-Mannitol 1-phosphate [cytosol] + Pyruvate [cytosol]
   Genes: CHCC6086_ID_2_318 or CHCC6086_ID_2_320 or (CHCC6086_ID_2_217 and CHCC6086_ID_2_218 and CHCC6086_ID_2_320)

75. Manganese transport in via proton symport
   H+ [extracellular space] + Mn2+ [extracellular space] -> H+ [cytosol] + Mn2+ [cytosol]
   Genes: CHCC6086_ID_11_32 or CHCC6086_ID_1_4

76. Molybdate transport via ABC system, EC 3.6.3.29
   ATP [cytosol] + H2O [cytosol] + Molybdate [extracellular space] -> ADP [cytosol] + H+ [cytosol] + Molybdate [cytosol] + Phosphate [cytosol]
   Genes: CHCC6086_ID_25_100

77. Sodium proton antiporter (H:NA is 2)
   Sodium [cytosol] + 2 H+ [extracellular space] -> 2 H+ [cytosol] + Sodium [extracellular space]
   Genes: CHCC6086_ID_11_243 or CHCC6086_ID_15_106 or CHCC6086_ID_1_7

78. Nickel transport via ABC system, EC 3.6.3.24
   ATP [cytosol] + H2O [cytosol] + Nickel [extracellular space] -> ADP [cytosol] + H+ [cytosol] + Nickel [cytosol] + Phosphate [cytosol]
   Genes: CHCC6086_ID_3_47 or CHCC6086_ID_7_5

79. Nitrite transport in via proton symport, reversible
   H+ [extracellular space] + Nitrite [extracellular space] <-> H+ [cytosol] + Nitrite [cytosol]

80. Nitrate transport in via proton symport
   H+ [extracellular space] + Nitrate [extracellular space] -> H+ [cytosol] + Nitrate [cytosol]

81. O-antigen unit (O5) translocase
   H+ [periplasm] + Undecaprenyl diphosphate galactose-rhamnose-mannose-abequose-acetyl [cytosol] -> H+ [cytosol] + Undecaprenyl diphosphate galactose-rhamnose-mannose-abequose-acetyl [periplasm]

82. O-antigen unit (O5) translocase
   Undecaprenyl diphosphate galactose-rhamnose-mannose-abequose-acetyl [periplasm] -> Undecaprenyl diphosphate galactose-rhamnose-mannose-abequose-acetyl [extracellular space]

83. Octadecanoate transport via proton symport
   H+ [periplasm] + Octadecanoate (n-C18:0) [periplasm] -> H+ [cytosol] + Octadecanoate (n-C18:0) [cytosol]

84. Pdima translocase
   Phthiocerol dimycocerosate A (Mtb) [cytosol] -> Phthiocerol dimycocerosate A (Mtb) [extracellular space]

85. L phenylalanine reversible transport via proton symport
   H+ [extracellular space] + L-Phenylalanine [extracellular space] <-> H+ [cytosol] + L-Phenylalanine [cytosol]
   Genes: CHCC6086_ID_23_43 or CHCC6086_ID_8_100

86. Phosphate transport via ABC system, EC 3.6.3.27
   ATP [cytosol] + H2O [cytosol] + Phosphate [extracellular space] -> ADP [cytosol] + H+ [cytosol] + 2 Phosphate [cytosol]
   Genes: CHCC6086_ID_19_12 or (CHCC6086_ID_19_10 and CHCC6086_ID_19_12 and CHCC6086_ID_19_7 and CHCC6086_ID_19_9)

87. L-proline transport via ABC system
   ATP [cytosol] + H2O [cytosol] + L-Proline [extracellular space] -> ADP [cytosol] + H+ [cytosol] + Phosphate [cytosol] + L-Proline [cytosol]
   Genes: CHCC6086_ID_27_13 or (CHCC6086_ID_15_25 and CHCC6086_ID_3_54) or (CHCC6086_ID_19_275 and CHCC6086_ID_19_276) or (CHCC6086_ID_23_6 and CHCC6086_ID_23_7)

88. Riboflavin transport in via proton symport
   H+ [extracellular space] + Riboflavin [extracellular space] -> H+ [cytosol] + Riboflavin [cytosol]
   Genes: CHCC6086_ID_11_270

89. L-rhamnose transport (ATP-dependent)
   ATP [cytosol] + H2O [cytosol] + L-Rhamnose [extracellular space] -> ADP [cytosol] + H+ [cytosol] + Phosphate [cytosol] + L-Rhamnose [cytosol]
   Genes: CHCC6086_ID_15_75 and CHCC6086_ID_7_1

90. Salicin transport via PEP:Pyr PTS
   Phosphoenolpyruvate [cytosol] + Salicin [extracellular space] -> Pyruvate [cytosol] + Salicin 6-phosphate [cytosol]
   Genes: CHCC6086_ID_11_80 and CHCC6086_ID_2_217 and CHCC6086_ID_2_218

91. L-serine transport via ABC system (periplasm)
   ATP [cytosol] + H2O [cytosol] + L-Serine [periplasm] -> ADP [cytosol] + H+ [cytosol] + Phosphate [cytosol] + L-Serine [cytosol]
   Genes: CHCC6086_ID_8_96

92. L serine reversible transport via proton symport
   H+ [extracellular space] + L-Serine [extracellular space] <-> H+ [cytosol] + L-Serine [cytosol]
   Genes: CHCC6086_ID_15_82

93. Sulfate transport in via proton symport
   H+ [extracellular space] + Sulfate [extracellular space] -> H+ [cytosol] + Sulfate [cytosol]
   Genes: CHCC6086_ID_2_282

94. Spermidine transport via ABC system, EC 3.6.3.31
   ATP [cytosol] + H2O [cytosol] + Spermidine [extracellular space] -> ADP [cytosol] + H+ [cytosol] + Phosphate [cytosol] + Spermidine [cytosol]
   Genes: CHCC6086_ID_11_112 and CHCC6086_ID_11_113 and CHCC6086_ID_11_114 and CHCC6086_ID_11_115

95. Sulfur diffusion
   Sulfur [extracellular space] <-> Sulfur [cytosol]
   Genes: none (spontaneous)

96. Sucrose transport via PEP:Pyr PTS
   Phosphoenolpyruvate [cytosol] + Sucrose [extracellular space] -> Pyruvate [cytosol] + Sucrose 6-phosphate [cytosol]
   Genes: CHCC6086_ID_15_151 or (CHCC6086_ID_11_80 and CHCC6086_ID_2_217 and CHCC6086_ID_2_218) or (CHCC6086_ID_15_151 and CHCC6086_ID_2_217 and CHCC6086_ID_2_218)

97. Sulfate transport via ABC system, EC 3.6.3.25
   ATP [cytosol] + H2O [cytosol] + Sulfate [extracellular space] -> ADP [cytosol] + H+ [cytosol] + Phosphate [cytosol] + Sulfate [cytosol]
   Genes: CHCC6086_ID_32_8 or CHCC6086_ID_43_5

98. Trehalose transport via PEP:Pyr PTS, EC 2.7.1.69
   Phosphoenolpyruvate [cytosol] + Trehalose [extracellular space] -> Pyruvate [cytosol] + Alpha,alpha'-Trehalose 6-phosphate [cytosol]
   Genes: CHCC6086_ID_2_217 and CHCC6086_ID_2_218

99. L tryptophan reversible transport via proton symport
   H+ [extracellular space] + L-Tryptophan [extracellular space] <-> H+ [cytosol] + L-Tryptophan [cytosol]
   Genes: CHCC6086_ID_8_100

100. Thiosulfate transport via ABC system, EC 3.6.3.25
   ATP [cytosol] + H2O [cytosol] + Thiosulfate [extracellular space] -> ADP [cytosol] + H+ [cytosol] + Phosphate [cytosol] + Thiosulfate [cytosol]
   Genes: CHCC6086_ID_32_8 or CHCC6086_ID_43_5

101. Tetradecanoate transport via proton symport
   H+ [periplasm] + Tetradecanoate (n-C14:0) [periplasm] -> H+ [cytosol] + Tetradecanoate (n-C14:0) [cytosol]

102. L tyrosine reversible transport via proton symport
   H+ [extracellular space] + L-Tyrosine [extracellular space] <-> H+ [cytosol] + L-Tyrosine [cytosol]
   Genes: CHCC6086_ID_23_43 or CHCC6086_ID_8_100

103. Uracil transport in via proton symport
   H+ [extracellular space] + Uracil [extracellular space] -> H+ [cytosol] + Uracil [cytosol]
   Genes: CHCC6086_ID_19_123

104. Urate permease
   H+ [extracellular space] + Urate [extracellular space] <-> H+ [cytosol] + Urate [cytosol]
   Genes: CHCC6086_ID_11_95

105. L-valine transport via ABC system
   ATP [cytosol] + H2O [cytosol] + L-Valine [extracellular space] -> ADP [cytosol] + H+ [cytosol] + Phosphate [cytosol] + L-Valine [cytosol]
   Genes: CHCC6086_ID_11_349 and CHCC6086_ID_2_264

106. L valine reversible transport via proton symport
   H+ [extracellular space] + L-Valine [extracellular space] <-> H+ [cytosol] + L-Valine [cytosol]
   Genes: CHCC6086_ID_19_113 or CHCC6086_ID_6_101

107. Xanthine transport in via proton symport
   H+ [extracellular space] + Xanthine [extracellular space] -> H+ [cytosol] + Xanthine [cytosol]
   Genes: CHCC6086_ID_11_95

108. D-xylose transport via ABC system
   ATP [cytosol] + H2O [cytosol] + D-Xylose [extracellular space] -> ADP [cytosol] + H+ [cytosol] + Phosphate [cytosol] + D-Xylose [cytosol]
   Genes: (CHCC6086_ID_11_347 and CHCC6086_ID_11_349) or (CHCC6086_ID_15_75 and CHCC6086_ID_7_1 and CHCC6086_ID_7_4)

109. Oligo-xylan ABC transport
   ATP [cytosol] + H2O [cytosol] + Xylan (4 backbone units, 1 glcur side chain) [extracellular space] -> ADP [cytosol] + H+ [cytosol] + Phosphate [cytosol] + Xylan (4 backbone units, 1 glcur side chain) [cytosol]
   Genes: CHCC6086_ID_15_75 and CHCC6086_ID_7_1 and CHCC6086_ID_7_4

110. D-xylose transport in via proton symport
   H+ [extracellular space] + D-Xylose [extracellular space] -> H+ [cytosol] + D-Xylose [cytosol]
   Genes: CHCC6086_ID_19_225

111. Acetoin transport via ABC system
   ATP [cytosol] + H2O [cytosol] + R Acetoin [extracellular space] -> ADP [cytosol] + H+ [cytosol] + Phosphate [cytosol] + R Acetoin [cytosol]
   Genes: CHCC6086_ID_37_16 and CHCC6086_ID_3_46 and CHCC6086_ID_6_71

112. Acetoin efflux  via ABC system
   ATP [cytosol] + H2O [cytosol] + R Acetoin [cytosol] -> ADP [cytosol] + H+ [cytosol] + Phosphate [cytosol] + R Acetoin [extracellular space]
   Genes: CHCC6086_ID_37_16 and CHCC6086_ID_3_46 and CHCC6086_ID_6_71

113. D-ribose transport via ABC system, EC 3.6.3.17
   ATP [cytosol] + H2O [cytosol] + D-Ribose [extracellular space] -> ADP [cytosol] + H+ [cytosol] + Phosphate [cytosol] + D-Ribose [cytosol]
   Genes: CHCC6086_ID_11_347 or CHCC6086_ID_11_7 or CHCC6086_ID_19_88 or CHCC6086_ID_20_23 or (CHCC6086_ID_11_348 and CHCC6086_ID_11_7) or (CHCC6086_ID_19_88 and CHCC6086_ID_19_89 and CHCC6086_ID_19_90 and CHCC6086_ID_19_91)

114. D ribose transport out via ABC system
   ATP [cytosol] + H2O [cytosol] + D-Ribose [cytosol] -> ADP [cytosol] + H+ [cytosol] + Phosphate [cytosol] + D-Ribose [extracellular space]
   Genes: CHCC6086_ID_19_88 and CHCC6086_ID_19_89 and CHCC6086_ID_19_90 and CHCC6086_ID_19_91

115. Zinc transport out via antiport
   Zinc [cytosol] + H+ [extracellular space] + Potassium [extracellular space] -> H+ [cytosol] + Potassium [cytosol] + Zinc [extracellular space]
   Genes: CHCC6086_ID_19_119

116. Zinc transport via ABC system, EC 3.6.3.5
   ATP [cytosol] + H2O [cytosol] + Zinc [extracellular space] -> ADP [cytosol] + H+ [cytosol] + Phosphate [cytosol] + Zinc [cytosol]
   Genes: CHCC6086_ID_11_163 or CHCC6086_ID_11_297 or (CHCC6086_ID_11_334 and CHCC6086_ID_11_335 and CHCC6086_ID_11_336) or (CHCC6086_ID_1_217 and CHCC6086_ID_1_218 and CHCC6086_ID_1_219)

Subsystem: Transport